AGORA2 Enterococcus faecalis ERV25: Glycerophospholipid metabolism (part 1 of 2)
Organism: Enterococcus faecalis ERV25
175 reactions and 58 genes.

- 14-methyl-hexa-decanoyl-ACP + CoA ⇌ acyl carrier protein + fa12coa,Anteiso-C17:0 CoA Anteisoheptadecanoyl-CoA in the cytosol. 14-methyl-hexa-decanoyl-ACP[acyl-carrier-protein] transferase (EC 2.3.1.180), encoded by HMPREF1331_RS08950 or WP_002382452.1.
- 2-methylbutanoyl-CoA(4-) + acyl carrier protein ⇌ 2-methylbutanoyl-ACP,2-methylbutyryl-ACP + CoA in the cytosol. 2-methylbutanoyl-CoA[acyl-carrier-protein] transferase (EC 2.3.1.180), encoded by HMPREF1331_RS08950 or WP_002382452.1.
- 12-methyl-tetra-decanoyl-ACP + CoA ⇌ acyl carrier protein + fa4coa,Anteiso-C15:0 CoA Anteisopentadecanoyl-CoA in the cytosol. 12-methyl-tetra-decanoyl-ACP[acyl-carrier-protein] transferase (EC 2.3.1.180), encoded by HMPREF1331_RS08950 or WP_002382452.1.
- acyl carrier protein + isobutyryl-CoA(4-) ⇌ 2-methylpropionyl-ACP,isobutyryl-ACP + CoA in the cytosol. 2-methylpropionyl-CoA[acyl-carrier-protein] transferase (EC 2.3.1.180), encoded by HMPREF1331_RS08950 or WP_002382452.1.
- 14-methyl-pentadecanoyl-ACP + CoA ⇌ acyl carrier protein + fa6coa,Iso-C16:0 CoA Isohexadecanoyl-CoA in the cytosol. 14-methyl-pentadecanoyl-ACP[acyl-carrier-protein] transferase (EC 2.3.1.180), encoded by HMPREF1331_RS08950 or WP_002382452.1.
- 15-methyl-hexa-decanoyl-ACP + CoA ⇌ acyl carrier protein + fa11coa, Iso-C17:0 CoA Isoheptadecanoyl-CoA in the cytosol. 15-methyl-hexa-decanoyl-ACP[acyl-carrier-protein] transferase (EC 2.3.1.180), encoded by HMPREF1331_RS08950 or WP_002382452.1.
- 13-methyl-tetra-decanoyl-ACP + CoA ⇌ acyl carrier protein + fa3coa,Iso-C15:0 CoA Isopentadecanoyl-CoA in the cytosol. 13-methyl-tetra-decanoyl-ACP[acyl-carrier-protein] transferase (EC 2.3.1.180), encoded by HMPREF1331_RS08950 or WP_002382452.1.
- 12-methyl-tridecanoyl-ACP + CoA ⇌ acyl carrier protein + fa1coa,Iso-C14:0 CoA Isotetradecanoyl-CoA in the cytosol. 12-methyl-tridecanoyl-ACP[acyl-carrier-protein] transferase (EC 2.3.1.180), encoded by WP_002382452.1 or HMPREF1331_RS08950.
- acyl carrier protein + Isovaleryl-CoA ⇌ 3-methylbutanoyl-ACP,isovaleryl-ACP + CoA in the cytosol. 3-methylbutanoyl-CoA[acyl-carrier-protein] transferase (EC 2.3.1.180), encoded by WP_002382452.1 or HMPREF1331_RS08950.
- CoA + Palmitoyl-ACP (n-C16:0ACP) ⇌ acyl carrier protein + Palmitoyl-CoA (n-C16:0CoA) in the cytosol. hexadecanoyl-ACP[acyl-carrier-protein] transferase (EC 2.3.1.180), encoded by HMPREF1331_RS08950 or WP_002382452.1.
- CoA + Octadecanoyl-ACP (n-C18:0ACP) ⇌ acyl carrier protein + Stearoyl-CoA (n-C18:0CoA) in the cytosol. stearyl-ACP[acyl-carrier-protein] transferase (EC 2.3.1.180), encoded by HMPREF1331_RS08950 or WP_002382452.1.
- CoA + Myristoyl-ACP (n-C14:0ACP) ⇌ acyl carrier protein + Tetradecanoyl-CoA (n-C14:0CoA) in the cytosol. tetradecanoyl-ACP[acyl-carrier-protein] transferase (EC 2.3.1.180), encoded by WP_002382452.1 or HMPREF1331_RS08950.
- 1-tetradecanoyl-sn-glycerol 3-phosphate + Tetradecanoyl-CoA (n-C14:0CoA) → CoA + 1,2-ditetradecanoyl-sn-glycerol 3-phosphate in the cytosol. myristoyl-1-acylglycerol-3-phosphate O-acyltransferase (EC 2.3.1.51), encoded by HMPREF1331_RS05790 or WP_002367188.1.
- CTP + H+ + 1,2-ditetradecanoyl-sn-glycerol 3-phosphate → CDP-1,2-ditetradecanoylglycerol + Diphosphate in the cytosol. CDP-diacylglycerol synthetase (n-C14:0) (EC 2.7.7.41), encoded by WP_002359680.1 or HMPREF1331_RS08845.
- CDP-1,2-ditetradecanoylglycerol + Glycerol 3-phosphate → CMP + H+ + Phosphatidylglycerophosphate (ditetradecanoyl, n-C14:0) in the cytosol. Phosphatidylglycerol synthase (n-C14:0) (EC 2.7.8.5), encoded by WP_002365382.1 or HMPREF1331_RS17650.
- H2O + Phosphatidylglycerophosphate (ditetradecanoyl, n-C14:0) → Phosphatidylglycerol (ditetradecanoyl, n-C14:0) + phosphate in the cytosol. phosphatidylglycerol phosphate phosphatase (n-C14:0) (EC 3.1.3.27), encoded by WP_010710809.1.
- 2 Phosphatidylglycerol (ditetradecanoyl, n-C14:0) ⇌ cardiolipin (tetratetradecanoyl, n-C14:0) + Glycerol in the cytosol. myristoyl-cardiolipin synthase (EC 2.7.8.-), encoded by HMPREF1331_RS07240 or HMPREF1331_RS04795.
- 2 Phosphatidylglycerol (dihexadecanoyl, n-C16:0) ⇌ cardiolipin (tetrahexadecanoyl, n-C16:0) + Glycerol in the cytosol. palmitoyl-cardiolipin synthase (EC 2.7.8.-), encoded by HMPREF1331_RS04795 or HMPREF1331_RS07240.
- 2 Phosphatidylglycerol (dioctadecanoyl, n-C18:0) ⇌ cardiolipin (tetraoctadecanoyl, n-C18:0) + Glycerol in the cytosol. stearoyl-cardiolipin synthase (EC 2.7.8.-), encoded by HMPREF1331_RS07240 or HMPREF1331_RS04795.
- 2 Phosphatidylglycerol (12-methyl-tetradecanoyl, anteiso-C15) ⇌ cardiolipin (12-methyl-tetradecanoyl, anteiso-C15) + Glycerol in the cytosol. anteisopentadecanoyl-cardiolipin synthase (EC 2.7.8.-), encoded by HMPREF1331_RS04795 or HMPREF1331_RS07240.
- 2 Phosphatidylglycerol (14-methyl-hexadecanoyl, anteiso-C17) ⇌ cardiolipin (14-methyl-hexadecanoyl, anteiso-C17) + Glycerol in the cytosol. anteisoheptadecanoyl-cardiolipin synthase (EC 2.7.8.-), encoded by HMPREF1331_RS07240 or HMPREF1331_RS04795.
- 2 Phosphatidylglycerol (12-methyltridecanoyl, iso-C14) ⇌ cardiolipin (12-methyl-tridecanoyl, iso-C14) + Glycerol in the cytosol. isotetradecanoyl-cardiolipin synthase (EC 2.7.8.-), encoded by HMPREF1331_RS04795 or HMPREF1331_RS07240.
- 2 Phosphatidylglycerol (13-methyltetradecanoyl, iso-C15) ⇌ cardiolipin (13-methyl-tetradecanoyl, iso-C15) + Glycerol in the cytosol. isopentadecanoyl-cardiolipin synthase (EC 2.7.8.-), encoded by HMPREF1331_RS04795 or HMPREF1331_RS07240.
- 2 Phosphatidylglycerol (14-methylpentadecanoyl, iso-C16) ⇌ cardiolipin (14-methyl-pentadecanoyl, iso-C16) + Glycerol in the cytosol. isohexadecanoyl-cardiolipin synthase (EC 2.7.8.-), encoded by HMPREF1331_RS04795 or HMPREF1331_RS07240.
- 2 Phosphatidylglycerol (15-methyl-hexadecanoyl, iso-C17) ⇌ cardiolipin (15-methyl-hexadecanoyl, iso-C17) + Glycerol in the cytosol. isoheptadecanoyl-cardiolipin synthase (EC 2.7.8.-), encoded by HMPREF1331_RS07240 or HMPREF1331_RS04795.
- Glycerol + NAD+ → glycerone + H+ + NADH in the cytosol. Glycerol dehydrogenase (EC 1.1.1.6), encoded by (WP_002363858.1 or HMPREF1331_RS04055 or HMPREF1331_RS08100 or WP_002376081.1 or HMPREF1331_RS17625) or (HMPREF1331_RS04055 or WP_002363858.1 or HMPREF1331_RS08100 or HMPREF1331_RS17625 or WP_002376081.1).
- ATP + Glycerol → ADP + Glycerol 3-phosphate + H+ in the cytosol. Glycerol Kinase (EC 2.7.1.30), encoded by WP_002357138.1 or HMPREF1331_RS13215.
- Dodecanoyl-ACP (n-C12:0ACP) + Glycerol 3-phosphate → 1-acyl-sn-glycerol 3-phosphate(2-) + acyl carrier protein in the cytosol. glycerol-3-phosphate acyltransferase (C12:0) (EC 2.3.1.15), encoded by WP_002382346.1 or (HMPREF1331_RS17470 and HMPREF1331_RS07085).
- 1-acyl-sn-glycerol 3-phosphate(2-) + Dodecanoyl-ACP (n-C12:0ACP) → acyl carrier protein + 1,2-didodecanoyl-sn-glycerol 3-phosphate in the cytosol. 1-tetradecanoyl-sn-glycerol 3-phosphate O-acyltransferase (n-C12:0) (EC 2.3.1.51), encoded by HMPREF1331_RS05790 or WP_002367188.1.
- CTP + H+ + 1,2-didodecanoyl-sn-glycerol 3-phosphate → CDP-1,2-didodecanoylglycerol + Diphosphate in the cytosol. CDP-diacylglycerol synthetase (n-C12:0) (EC 2.7.7.41), encoded by HMPREF1331_RS08845 or WP_002359680.1.
- CDP-1,2-didodecanoylglycerol + Glycerol 3-phosphate → CMP + H+ + Phosphatidylglycerophosphate (didodecanoyl, n-C12:0) in the cytosol. Phosphatidylglycerol synthase (n-C12:0) (EC 2.7.8.5), encoded by HMPREF1331_RS17650 or WP_002365382.1.
- H2O + Phosphatidylglycerophosphate (didodecanoyl, n-C12:0) → Phosphatidylglycerol (didodecanoyl, n-C12:0) + phosphate in the cytosol. phosphatidylglycerol phosphate phosphatase (n-C14:0) (EC 3.1.3.27), encoded by WP_010710809.1.
- 1-acyl-sn-glycerol 3-phosphate(2-) + H2O → laurate + Glycerol 3-phosphate + H+ in the cytosol. Lysophospholipase L1 (2-acylglycerophosphotidate, n-C12:0) (EC 3.1.1.5), encoded by HMPREF1331_RS18195.
- Glycerol 3-phosphate + Myristoyl-ACP (n-C14:0ACP) → 1-tetradecanoyl-sn-glycerol 3-phosphate + acyl carrier protein in the cytosol. glycerol-3-phosphate acyltransferase (C14:0) (EC 2.3.1.15), encoded by WP_002382346.1 or (HMPREF1331_RS07085 and HMPREF1331_RS17470).
- 1-tetradecanoyl-sn-glycerol 3-phosphate + Myristoyl-ACP (n-C14:0ACP) → acyl carrier protein + 1,2-ditetradecanoyl-sn-glycerol 3-phosphate in the cytosol. 1-tetradecanoyl-sn-glycerol 3-phosphate O-acyltransferase (n-C14:0) (EC 2.3.1.51), encoded by WP_002367188.1 or HMPREF1331_RS05790.
- 1-tetradecanoyl-sn-glycerol 3-phosphate + H2O → Glycerol 3-phosphate + H+ + tetradecanoate (n-C14:0) in the cytosol. Lysophospholipase L1 (2-acylglycerophosphotidate, n-C14:0) (EC 3.1.1.5), encoded by HMPREF1331_RS18195.
- Glycerol 3-phosphate + cis-tetradec-7-enoyl-[acyl-carrier protein] (n-C14:1) → 1-tetradec-7-enoyl-sn-glycerol 3-phosphate + acyl carrier protein in the cytosol. glycerol-3-phosphate acyltransferase (C14:1) (EC 2.3.1.15), encoded by WP_002382346.1 or (HMPREF1331_RS17470 and HMPREF1331_RS07085).
- 1-tetradec-7-enoyl-sn-glycerol 3-phosphate + cis-tetradec-7-enoyl-[acyl-carrier protein] (n-C14:1) → acyl carrier protein + 1,2-ditetradec-7-enoyl-sn-glycerol 3-phosphate in the cytosol. 1-tetradec-7-enoyl-sn-glycerol 3-phosphate O-acyltransferase (n-C14:1) (EC 2.3.1.51), encoded by WP_002367188.1 or HMPREF1331_RS05790.
- CTP + H+ + 1,2-ditetradec-7-enoyl-sn-glycerol 3-phosphate → CDP-1,2-ditetradec-7-enoylglycerol + Diphosphate in the cytosol. CDP-diacylglycerol synthetase (n-C14:1) (EC 2.7.7.41), encoded by WP_002359680.1 or HMPREF1331_RS08845.
- CDP-1,2-ditetradec-7-enoylglycerol + Glycerol 3-phosphate → CMP + H+ + Phosphatidylglycerophosphate (ditetradec-7-enoyl, n-C14:1) in the cytosol. Phosphatidylglycerol synthase (n-C14:1) (EC 2.7.8.5), encoded by WP_002365382.1 or HMPREF1331_RS17650.
- H2O + Phosphatidylglycerophosphate (ditetradec-7-enoyl, n-C14:1) → Phosphatidylglycerol (ditetradec-7-enoyl, n-C14:1) + phosphate in the cytosol. phosphatidylglycerol phosphate phosphatase (n-C14:1) (EC 3.1.3.27), encoded by WP_010710809.1.
- 1-tetradec-7-enoyl-sn-glycerol 3-phosphate + H2O → Glycerol 3-phosphate + H+ + tetradecenoate (n-C14:1) in the cytosol. Lysophospholipase L1 (2-acylglycerophosphotidate, n-C14:1) (EC 3.1.1.5), encoded by HMPREF1331_RS18195.
- Glycerol 3-phosphate + Palmitoyl-ACP (n-C16:0ACP) → 1-hexadecanoyl-sn-glycerol 3-phosphate + acyl carrier protein in the cytosol. glycerol-3-phosphate acyltransferase (C16:0) (EC 2.3.1.15), encoded by WP_002382346.1 or (HMPREF1331_RS07085 and HMPREF1331_RS17470).
- 1-hexadecanoyl-sn-glycerol 3-phosphate + Palmitoyl-CoA (n-C16:0CoA) → CoA + 1,2-dihexadecanoyl-sn-glycerol 3-phosphate in the cytosol. palmitoyl-1-acylglycerol-3-phosphate O-acyltransferase (EC 2.3.1.51), encoded by WP_002367188.1 or HMPREF1331_RS05790.
- CTP + H+ + 1,2-dihexadecanoyl-sn-glycerol 3-phosphate → CDP-1,2-dihexadecanoylglycerol + Diphosphate in the cytosol. CDP-diacylglycerol synthetase (n-C16:0) (EC 2.7.7.41), encoded by WP_002359680.1 or HMPREF1331_RS08845.
- CDP-1,2-dihexadecanoylglycerol + Glycerol 3-phosphate → CMP + H+ + Phosphatidylglycerophosphate (dihexadecanoyl, n-C16:0) in the cytosol. Phosphatidylglycerol synthase (n-C16:0) (EC 2.7.8.5), encoded by HMPREF1331_RS17650 or WP_002365382.1.
- H2O + Phosphatidylglycerophosphate (dihexadecanoyl, n-C16:0) → Phosphatidylglycerol (dihexadecanoyl, n-C16:0) + phosphate in the cytosol. phosphatidylglycerol phosphate phosphatase (n-C16:0) (EC 3.1.3.27), encoded by WP_010710809.1.
- 1-hexadecanoyl-sn-glycerol 3-phosphate + Palmitoyl-ACP (n-C16:0ACP) → acyl carrier protein + 1,2-dihexadecanoyl-sn-glycerol 3-phosphate in the cytosol. 1-hexadecanoyl-sn-glycerol 3-phosphate O-acyltransferase (n-C16:0) (EC 2.3.1.51), encoded by WP_002367188.1 or HMPREF1331_RS05790.
- 1-hexadecanoyl-sn-glycerol 3-phosphate + H2O → Glycerol 3-phosphate + H+ + Hexadecanoate (n-C16:0) in the cytosol. Lysophospholipase L1 (2-acylglycerophosphotidate, n-C16:0) (EC 3.1.1.5), encoded by HMPREF1331_RS18195.
- Glycerol 3-phosphate + cis-hexadec-9-enoyl-[acyl-carrier protein] (n-C16:1) → 1-hexadec-9-enoyl-sn-glycerol 3-phosphate + acyl carrier protein in the cytosol. glycerol-3-phosphate acyltransferase (C16:1) (EC 2.3.1.15), encoded by WP_002382346.1 or (HMPREF1331_RS17470 and HMPREF1331_RS07085).
- 1-hexadec-9-enoyl-sn-glycerol 3-phosphate + cis-hexadec-9-enoyl-[acyl-carrier protein] (n-C16:1) → acyl carrier protein + 1,2-dihexadec-9-enoyl-sn-glycerol 3-phosphate in the cytosol. 1-hexadec-7-enoyl-sn-glycerol 3-phosphate O-acyltransferase (n-C16:1) (EC 2.3.1.51), encoded by WP_002367188.1 or HMPREF1331_RS05790.
- CTP + H+ + 1,2-dihexadec-9-enoyl-sn-glycerol 3-phosphate → CDP-1,2-dihexadec-9-enoylglycerol + Diphosphate in the cytosol. CDP-diacylglycerol synthetase (n-C16:1) (EC 2.7.7.41), encoded by WP_002359680.1 or HMPREF1331_RS08845.
- CDP-1,2-dihexadec-9-enoylglycerol + Glycerol 3-phosphate → CMP + H+ + Phosphatidylglycerophosphate (dihexadec-9-enoyl, n-C16:1) in the cytosol. Phosphatidylglycerol synthase (n-C16:1) (EC 2.7.8.5), encoded by WP_002365382.1 or HMPREF1331_RS17650.
- H2O + Phosphatidylglycerophosphate (dihexadec-9-enoyl, n-C16:1) → Phosphatidylglycerol (dihexadec-9-enoyl, n-C16:1) + phosphate in the cytosol. phosphatidylglycerol phosphate phosphatase (n-C16:1) (EC 3.1.3.27), encoded by WP_010710809.1.
- 1-hexadec-9-enoyl-sn-glycerol 3-phosphate + H2O → Glycerol 3-phosphate + H+ + Hexadecenoate (n-C16:1) in the cytosol. Lysophospholipase L1 (2-acylglycerophosphotidate, n-C16:1) (EC 3.1.1.5), encoded by HMPREF1331_RS18195.
- Glycerol 3-phosphate + Octadecanoyl-ACP (n-C18:0ACP) → 1-octadecanoyl-sn-glycerol 3-phosphate + acyl carrier protein in the cytosol. glycerol-3-phosphate acyltransferase (C18:0) (EC 2.3.1.15), encoded by WP_002382346.1 or (HMPREF1331_RS07085 and HMPREF1331_RS17470).
- 1-octadecanoyl-sn-glycerol 3-phosphate + Stearoyl-CoA (n-C18:0CoA) → CoA + 1,2-dioctadecanoyl-sn-glycerol 3-phosphate in the cytosol. stearoyl-1-acylglycerol-3-phosphate O-acyltransferase (EC 2.3.1.51), encoded by HMPREF1331_RS05790 or WP_002367188.1.
- CTP + H+ + 1,2-dioctadecanoyl-sn-glycerol 3-phosphate → CDP-1,2-dioctadecanoylglycerol + Diphosphate in the cytosol. CDP-diacylglycerol synthetase (n-C18:0) (EC 2.7.7.41), encoded by WP_002359680.1 or HMPREF1331_RS08845.
- CDP-1,2-dioctadecanoylglycerol + Glycerol 3-phosphate → CMP + H+ + Phosphatidylglycerophosphate (dioctadecanoyl, n-C18:0) in the cytosol. Phosphatidylglycerol synthase (n-C18:0) (EC 2.7.8.5), encoded by HMPREF1331_RS17650 or WP_002365382.1.
- H2O + Phosphatidylglycerophosphate (dioctadecanoyl, n-C18:0) → Phosphatidylglycerol (dioctadecanoyl, n-C18:0) + phosphate in the cytosol. phosphatidylglycerol phosphate phosphatase (n-C18:0) (EC 3.1.3.27), encoded by WP_010710809.1.
- CDP-1,2-dioctadecanoylglycerol + L-serine → CMP + H+ + phosphatidylserine (dioctadecanoyl, n-C18:0) in the cytosol. Phosphatidylserine syntase (n-C18:0) (EC 2.7.8.8), no gene assigned.
- H+ + phosphatidylserine (dioctadecanoyl, n-C18:0) → CO2 + phosphatidylethanolamine (dioctadecanoyl, n-C18:0) in the cytosol. Phosphatidylserine decarboxylase (n-C18:0) (EC 4.1.1.65), no gene assigned.
- H2O + 1,2-dioctadecanoyl-sn-glycerol 3-phosphate → 1,2-Diacyl-sn-glycerol (dioctadecanoyl, n-C18:0) + phosphate in the cytosol. Phosphatidate phosphatase (n-C18:0) (EC 3.1.3.4), no gene assigned.
- 1,2-Diacyl-sn-glycerol (dioctadecanoyl, n-C18:0) + ATP → ADP + H+ + 1,2-dioctadecanoyl-sn-glycerol 3-phosphate in the cytosol. diacylglycerol kinase (n-C18:0) (EC 2.7.1.107), encoded by HMPREF1331_RS08440 or WP_002356498.1 or WP_002383001.1 or WP_002383476.1.
- 1-octadecanoyl-sn-glycerol 3-phosphate + Octadecanoyl-ACP (n-C18:0ACP) → acyl carrier protein + 1,2-dioctadecanoyl-sn-glycerol 3-phosphate in the cytosol. 1-octadecanoyl-sn-glycerol 3-phosphate O-acyltransferase (n-C18:0) (EC 2.3.1.51), encoded by HMPREF1331_RS05790 or WP_002367188.1.
- 1-octadecanoyl-sn-glycerol 3-phosphate + H2O → Glycerol 3-phosphate + H+ + octadecanoate (n-C18:0) in the cytosol. Lysophospholipase L1 (2-acylglycerophosphotidate, n-C18:0) (EC 3.1.1.5), encoded by HMPREF1331_RS18195.
- Glycerol 3-phosphate + cis-octadec-11-enoyl-[acyl-carrier protein] (n-C18:1) → 1-octadec-11-enoyl-sn-glycerol 3-phosphate + acyl carrier protein in the cytosol. glycerol-3-phosphate acyltransferase (C18:1) (EC 2.3.1.15), encoded by WP_002382346.1 or (HMPREF1331_RS17470 and HMPREF1331_RS07085).
- 1-octadec-11-enoyl-sn-glycerol 3-phosphate + cis-octadec-11-enoyl-[acyl-carrier protein] (n-C18:1) → acyl carrier protein + 1,2-dioctadec-11-enoyl-sn-glycerol 3-phosphate in the cytosol. 1-octadec-7-enoyl-sn-glycerol 3-phosphate O-acyltransferase (n-C18:1) (EC 2.3.1.51), encoded by HMPREF1331_RS05790 or WP_002367188.1.
- CTP + H+ + 1,2-dioctadec-11-enoyl-sn-glycerol 3-phosphate → CDP-1,2-dioctadec-11-enoylglycerol + Diphosphate in the cytosol. CDP-diacylglycerol synthetase (n-C18:1) (EC 2.7.7.41), encoded by WP_002359680.1 or HMPREF1331_RS08845.
- CDP-1,2-dioctadec-11-enoylglycerol + Glycerol 3-phosphate → CMP + H+ + Phosphatidylglycerophosphate (dioctadec-11-enoyl, n-C18:1) in the cytosol. Phosphatidylglycerol synthase (n-C18:1) (EC 2.7.8.5), encoded by HMPREF1331_RS17650 or WP_002365382.1.
- H2O + Phosphatidylglycerophosphate (dioctadec-11-enoyl, n-C18:1) → Phosphatidylglycerol (dioctadec-11-enoyl, n-C18:1) + phosphate in the cytosol. phosphatidylglycerol phosphate phosphatase (n-C18:1) (EC 3.1.3.27), encoded by WP_010710809.1.
- 1-octadec-11-enoyl-sn-glycerol 3-phosphate + H2O → Glycerol 3-phosphate + H+ + octadecenoate (n-C18:1) in the cytosol. Lysophospholipase L1 (2-acylglycerophosphotidate, n-C18:1) (EC 3.1.1.5), encoded by HMPREF1331_RS18195.
- fa4coa,Anteiso-C15:0 CoA Anteisopentadecanoyl-CoA + Glycerol 3-phosphate + H+ → 1-anteisopentadecanoyl-sn-glycerol 3-phosphate (12-methyl-tetradecanoyl, anteiso-C15) + CoA in the cytosol. anteisopentadecanoyl-glycerol-3-phosphate O-acyltransferase (EC 2.3.1.15), encoded by WP_002382346.1 or (HMPREF1331_RS07085 and HMPREF1331_RS17470).
- 1-anteisopentadecanoyl-sn-glycerol 3-phosphate (12-methyl-tetradecanoyl, anteiso-C15) + fa4coa,Anteiso-C15:0 CoA Anteisopentadecanoyl-CoA → CoA + H+ + 1,2-dianteisopentadecanoyl-sn-glycerol 3-phosphate (12-methyl-tetradecanoyl, anteiso-C15) in the cytosol. anteisopentadecanoyl-1-acylglycerol-3-phosphate O-acyltransferase (EC 2.3.1.51), encoded by HMPREF1331_RS05790 or WP_002367188.1.
- CTP + H+ + 1,2-dianteisopentadecanoyl-sn-glycerol 3-phosphate (12-methyl-tetradecanoyl, anteiso-C15) → CDP-1,2-dianteisopentadecanoylglycerol (12-methyl-tetradecanoyl, anteiso-C15) + Diphosphate in the cytosol. anteisopentadecanoyl-phosphatidate cytidylyltransferase (EC 2.7.7.41), encoded by HMPREF1331_RS08845 or WP_002359680.1.
- CDP-1,2-dianteisopentadecanoylglycerol (12-methyl-tetradecanoyl, anteiso-C15) + Glycerol 3-phosphate → CMP + H+ + Phosphatidylglycerophosphate (12-methyl-tetradecanoyl, anteiso-C15) in the cytosol. anteisopentadecanoyl-CDPdiacylglycerolsn-glycerol-3-phosphate 3-phosphatidyltransferase (EC 2.7.8.5), encoded by HMPREF1331_RS17650 or WP_002365382.1.
- H2O + Phosphatidylglycerophosphate (12-methyl-tetradecanoyl, anteiso-C15) → Phosphatidylglycerol (12-methyl-tetradecanoyl, anteiso-C15) + phosphate in the cytosol. anteisopentadecanoyl-Phosphatidylglycerophosphate phosphohydrolase (EC 3.1.3.27), encoded by WP_010710809.1.
- fa12coa,Anteiso-C17:0 CoA Anteisoheptadecanoyl-CoA + Glycerol 3-phosphate → 1-anteisoheptadecanoyl-sn-glycerol 3-phosphate (14-methyl-hexadecanoyl, anteiso-C17) + CoA in the cytosol. anteisoheptadecanoyl-glycerol-3-phosphate O-acyltransferase (EC 2.3.1.15), encoded by WP_002382346.1 or (HMPREF1331_RS07085 and HMPREF1331_RS17470).
- 1-anteisoheptadecanoyl-sn-glycerol 3-phosphate (14-methyl-hexadecanoyl, anteiso-C17) + fa12coa,Anteiso-C17:0 CoA Anteisoheptadecanoyl-CoA → CoA + 1,2-dianteisoheptadecanoyl-sn-glycerol 3-phosphate (14-methyl-hexadecanoyl, anteiso-C17) in the cytosol. anteisoheptadecanoyl-1-acylglycerol-3-phosphate O-acyltransferase (EC 2.3.1.51), encoded by WP_002367188.1 or HMPREF1331_RS05790.
- CTP + H+ + 1,2-dianteisoheptadecanoyl-sn-glycerol 3-phosphate (14-methyl-hexadecanoyl, anteiso-C17) → CDP-1,2-dianteisoheptadecanoylglycerol (14-methyl-hexadecanoyl, anteiso-C17) + Diphosphate in the cytosol. anteisoheptadecanoyl-phosphatidate cytidylyltransferase (EC 2.7.7.41), encoded by HMPREF1331_RS08845 or WP_002359680.1.
- CDP-1,2-dianteisoheptadecanoylglycerol (14-methyl-hexadecanoyl, anteiso-C17) + Glycerol 3-phosphate → CMP + H+ + Phosphatidylglycerophosphate (14-methyl-hexadecanoyl, anteiso-C17) in the cytosol. anteisoheptadecanoyl-CDPdiacylglycerolsn-glycerol-3-phosphate 3-phosphatidyltransferase (EC 2.7.8.5), encoded by WP_002365382.1 or HMPREF1331_RS17650.
- H2O + Phosphatidylglycerophosphate (14-methyl-hexadecanoyl, anteiso-C17) → Phosphatidylglycerol (14-methyl-hexadecanoyl, anteiso-C17) + phosphate in the cytosol. anteisoheptadecanoyl-Phosphatidylglycerophosphate phosphohydrolase (EC 3.1.3.27), encoded by WP_010710809.1.
- CDP-1,2-dianteisoheptadecanoylglycerol (14-methyl-hexadecanoyl, anteiso-C17) + L-serine → CMP + H+ + Phosphatidylserine (14-methyl-hexadecanoyl, anteiso-C17) in the cytosol. anteisoheptadecanoyl-CDPdiacylglycerol-serine O-phosphatidyltransferase (EC 2.7.8.8), no gene assigned.
- H+ + Phosphatidylserine (14-methyl-hexadecanoyl, anteiso-C17) → CO2 + Phosphatidylethanolamine (14-methyl-hexadecanoyl, anteiso-C17) in the cytosol. anteisoheptadecanoyl-phosphatidylserine decarboxylase (EC 4.1.1.65), no gene assigned.
- H2O + 1,2-dianteisoheptadecanoyl-sn-glycerol 3-phosphate (14-methyl-hexadecanoyl, anteiso-C17) → 1,2-Dianteisoheptadecanoyl-sn-glycerol + phosphate in the cytosol. anteisoheptadecanoyl-phosphatidic acid phosphatase (EC 3.1.3.4), no gene assigned.
- 1,2-Dianteisoheptadecanoyl-sn-glycerol + UDPglucose ⇌ H+ + Monoglucosyl-1,2 dianteisoheptadecanoylglycerol + UDP in the cytosol. anteisoheptadecanoyl-UDP-glucosyltransferase (monoglucosyl), no gene assigned.
- Monoglucosyl-1,2 dianteisoheptadecanoylglycerol + UDPglucose ⇌ Diglucosyl-1,2 dianteisoheptadecanoylglycerol + H+ + UDP in the cytosol. anteisoheptadecanoyl-UDP-glucosyltransferase (diglucosyl), no gene assigned.
- 1,2-Dianteisoheptadecanoyl-sn-glycerol + ATP → ADP + H+ + 1,2-dianteisoheptadecanoyl-sn-glycerol 3-phosphate (14-methyl-hexadecanoyl, anteiso-C17) in the cytosol. anteisoheptadecanoyl-Diacylglycerol kinase (EC 2.7.1.107), encoded by HMPREF1331_RS08440 or WP_002383476.1 or WP_002383001.1 or WP_002356498.1.